AGORA2 Salmonella enterica subsp enterica serovar Enteritidis str 648901 1 17: Lysine metabolism
Organism: Salmonella enterica subsp enterica serovar Enteritidis str 648901 1 17
22 reactions and 25 genes.

reaction | equation | compartment | EC | gene rule | PMID
2OXOADOX: 2-oxodipate:lipoamide 2-oxidoreductase(decarboxylating and acceptor-succinylating) | 2-oxoadipate(2-) + CoA + NAD+ => CO2 + glutaryl-CoA(5-) + NADH | cytosol | - | WP_000972965.1 | -
ACCOALYS2: Lysine biosynthesis AAA pathway 2/AcetylCoA to Lysine | N2-Acetyl-L-aminoadipyl-delta-phosphate + NADPH => N2-Acetyl-L-aminoadipate semialdehyde + NADP+ + phosphate | cytosol | - | WP_000799940.1 or WP_001289141.1 or SEEE1616_RS33490 | -
CELYSOR: N2-(D-1-carboxylethyl)-L-lysine:NADP+ oxidoreductase (L-lysine-forming) | H2O + Lysopine + NADP+ <=> H+ + L-lysine + NADPH + Pyruvate | cytosol | - | WP_000412192.1 or SEEE1616_RS32310 | -
LYSAM: Lysine 2,3-aminomutase (EC 5.4.3.2) | L-lysine <=> (3S)-3,6-Diaminohexanoate | cytosol | 5.4.3.2 | SEEE1616_RS45750 | -
LYSDC: lysine decarboxylase | H+ + L-lysine => 1,5-Diaminopentane + CO2 | cytosol | 4.1.1.18 | (WP_001278580.1 or WP_000978691.1) or SEEE1616_RS27580 or SEEE1616_RS35310 | -
DAPAT: Cadaverine aminotranferase | 1,5-Diaminopentane + 2-Oxoglutarate => L-glutamate + H2O + H+ + Piperideine | cytosol | - | - | -
APTNAT: 5-aminopentanoate:2-oxoglutarate aminotransferase | 5-Aminopentanoate + 2-Oxoglutarate <=> L-glutamate + 5-Oxopentanoate | cytosol | 2.6.1.48 | - | -
SDPTA: succinyldiaminopimelate transaminase | 2-Oxoglutarate + N-Succinyl-LL-2,6-diaminoheptanedioate <=> L-glutamate + N-Succinyl-2-L-amino-6-oxoheptanedioate | cytosol | 2.6.1.17 | 984223.3.3257_8.peg | -
OXPTNDH: glutarate-semialdehyde:NAD+ oxidoreductase | H2O + NAD+ + 5-Oxopentanoate <=> Glutarate + 2 H+ + NADH | cytosol | 1.2.1.20 | - | -
GLCOAS: glutaryl-CoA synthetase | ATP + CoA + Glutarate => ADP + glutaryl-CoA(5-) + phosphate | cytosol | 6.2.1.6 | - | -
PPRDNDH: Piperideine dehydrogenase | 2 H2O + NAD+ + Piperideine => 5-Aminopentanoate + H+ + NADH | cytosol | 1.5.1 | - | -
LYSR: Lysine racemase | L-lysine <=> D-lysine | cytosol | - | SEEE1616_RS33930 or SEEE1616_RS44060 | -
DAHAM: D-2,6-Diaminohexanoic acid 5,6-aminomutase | D-lysine <=> 2,5-Diaminohexanoate | cytosol | - | WP_000045262.1 | -
4HTHDS: 4-hydroxy-tetrahydrodipicolinate synthase | L-Aspartate 4-semialdehyde + Pyruvate <=> 4-hydroxy-tetrahydrodipicolinate + H2O + H+ | cytosol | - | 984223.3.2872.peg | -
4HTHDR: 4-hydroxy-tetrahydrodipicolinate reductase | 4-hydroxy-tetrahydrodipicolinate + H+ + NADH <=> H2O + NAD+ + 2,3,4,5-Tetrahydrodipicolinate | cytosol | - | 984223.3.2939.peg | -
THDPS: tetrahydrodipicolinate succinylase | H2O + Succinyl-CoA + 2,3,4,5-Tetrahydrodipicolinate => CoA + N-Succinyl-2-L-amino-6-oxoheptanedioate | cytosol | 2.3.1.117 | 984223.3.3109.peg | -
DAPDA: N-acetyl-L,L-diaminopimelate deacetylase | H2O + N6-Acetyl-LL-2,6-diaminoheptanedioate <=> LL-2,6-Diaminoheptanedioate + Acetate | cytosol | 3.5.1.47 | 984223.3.232_17.peg | -
DAPE: diaminopimelate epimerase | LL-2,6-Diaminoheptanedioate <=> meso-2,6-Diaminoheptanedioate | cytosol | 5.1.1.7 | WP_001160671.1 or SEEE1616_RS34105 | -
DAPDC: diaminopimelate decarboxylase | meso-2,6-Diaminoheptanedioate + H+ => CO2 + L-lysine | cytosol | 4.1.1.20 | 984223.3.1792_21.peg or 984223.3.190_21.peg | -
HMR_6975: HMR 6975 | S-Adenosyl-L-methionine + Peptidyl-L-lysine => Protein N6-Methyl-L-Lysine + S-Adenosyl-L-homocysteine | cytosol | 2.1.1.43 | SEEE1616_RS42430 | -
HMR_6976: S-Adenosyl-L-Methionine:Cytochrome-C-L-Lysine N6-Methyltransferase | Protein N6-Methyl-L-Lysine + S-Adenosyl-L-methionine => Protein N6,N6-dimethyl-L-lysine + S-Adenosyl-L-homocysteine | cytosol | 2.1.1.43 | SEEE1616_RS42430 | -
SDPDS: succinyl-diaminopimelate desuccinylase | H2O + N-Succinyl-LL-2,6-diaminoheptanedioate => LL-2,6-Diaminoheptanedioate + Succinate | cytosol | 3.5.1.18 | 984223.3.2866.peg | -

Genes: WP_000972965.1, 984223.3.2939.peg, 984223.3.2872.peg, WP_000799940.1, WP_001289141.1, SEEE1616_RS33490, WP_000412192.1, SEEE1616_RS32310, WP_000045262.1, 984223.3.232_17.peg, 984223.3.1792_21.peg, 984223.3.190_21.peg, WP_001160671.1, SEEE1616_RS34105, SEEE1616_RS42430, SEEE1616_RS45750, WP_001278580.1, WP_000978691.1, SEEE1616_RS27580, SEEE1616_RS35310, SEEE1616_RS33930, SEEE1616_RS44060, 984223.3.2866.peg, 984223.3.3257_8.peg, 984223.3.3109.peg